Lactobacillus salivarius strain 01M14315 (Tjmoutinho/Lactobacillus): Glyoxylate and dicarboxylate metabolism
Organism: Ligilactobacillus salivarius
5 reactions and 6 genes.
The model file names no subsystems; reactions are grouped by the subsystem or pathway that their identifiers have in BiGG, VMH, KEGG or MetaCyc, so a group may be only a fragment of its pathway.

reaction | equation | compartment | EC | gene rule | PMID
rxn01280_c: (R)-Glycerate:NAD+ oxidoreductase | NAD + Glycerate ⇌ NADH + H+ + Tartronate semialdehyde | cytosol | 1.1.1.60 | (1624__SBML_DOTHSBML_DOT__peg_._1633 or 1624__SBML_DOTHSBML_DOT__peg_._19) or (1624__SBML_DOTHSBML_DOT__peg_._1633 or 1624__SBML_DOTHSBML_DOT__peg_._19) | -
rxn01281_c: (R)-Glycerate:NADP+ oxidoreductase | NADP + Glycerate ⇌ NADPH + H+ + Tartronate semialdehyde | cytosol | 1.1.1.60 | (1624__SBML_DOTHSBML_DOT__peg_._1633 or 1624__SBML_DOTHSBML_DOT__peg_._19) or (1624__SBML_DOTHSBML_DOT__peg_._1633 or 1624__SBML_DOTHSBML_DOT__peg_._19) | -
rxn00908_c: glycine synthase | NAD + Glycine + Tetrahydrofolate ⇌ NADH + CO2 + NH3 + 5-10-Methylenetetrahydrofolate | cytosol | 1.4.4.2, 1.8.1.4, 2.1.2.10 | 1624__SBML_DOTHSBML_DOT__peg_._491 | -
rxn00980_c: 2-Phosphoglycolate phosphohydrolase | H2O + 2-Phosphoglycolate → Phosphate + Glycolate | cytosol | 3.1.3.18 | 1624__SBML_DOTHSBML_DOT__peg_._1273 | -
rxn01014_c: hydroxypyruvate carboxy-lyase (glycolaldehyde-forming) | H+ + Hydroxypyruvate ⇌ CO2 + Glycolaldehyde | cytosol | 4.1.1.40 | 1624__SBML_DOTHSBML_DOT__peg_._1819 or 1624__SBML_DOTHSBML_DOT__peg_._1820 | -

Genes: 1624__SBML_DOTHSBML_DOT__peg_._1633, 1624__SBML_DOTHSBML_DOT__peg_._19, 1624__SBML_DOTHSBML_DOT__peg_._491, 1624__SBML_DOTHSBML_DOT__peg_._1273, 1624__SBML_DOTHSBML_DOT__peg_._1819, 1624__SBML_DOTHSBML_DOT__peg_._1820